Shigella flexneri 2002017_GCF_000022245.1.seed (wupeng1998/PEAR): Porphyrin and chlorophyll metabolism
Organism: Shigella flexneri 2002017
26 reactions and 20 genes.
The model file names no subsystems; reactions are grouped by the subsystem or pathway that their identifiers have in BiGG, VMH, KEGG or MetaCyc, so a group may be only a fragment of its pathway.

1. 5-aminolevulinate hydro-lyase (adding 5-aminolevulinate and cyclizing; porphobilinogen-forming) (rxn00029_c0), EC 4.2.1.24
   2 5-Aminolevulinate => 2 H2O + H+ + Porphobilinogen  (cytosol)
   Genes: WP_001295337.1

2. porphobilinogen:(4-[2-carboxyethyl]-3-[carboxymethyl]pyrrol-2-yl)methyltransferase (hydrolysing) (rxn00060_c0), EC 2.5.1.61, 4.3.1.8
   H2O + 4 Porphobilinogen => 4 NH3 + Hydroxymethylbilane  (cytosol)
   Genes: WP_005052874.1

3. Hydroxymethylbilane hydro-lyase(cyclizing) (rxn02264_c0), EC 4.2.1.75
   Hydroxymethylbilane <=> H2O + UroporphyrinogenIII  (cytosol)
   Genes: WP_000026057.1

4. Uroporphyrinogen-III carboxy-lyase (rxn02288_c0), EC 4.1.1.37
   4 H+ + UroporphyrinogenIII => 4 CO2 + CoproporphyrinogenIII  (cytosol)

5. coproporphyrinogen-III:S-adenosyl-L-methionine oxidoreductase(decarboxylating) (rxn04704_c0), EC 1.3.98.3, 1.3.99.22
   2 S-Adenosyl-L-methionine + CoproporphyrinogenIII => 2 CO2 + 2 L-Methionine + ProtoporphyrinogenIX + 2 5'-Deoxyadenosine  (cytosol)
   Genes: WP_000116080.1

6. protoporphyrinogen oxidase (rxn20627_c0), EC 1.3.3.4
   3 O2 + ProtoporphyrinogenIX => 3 H2O2 + Protoporphyrin  (cytosol)

7. protoheme ferro-lyase (protoporphyrin-forming) (rxn00224_c0), EC 4.99.1.1
   Protoporphyrin + Fe2+ <=> Heme + 2 H+  (cytosol)
   Genes: WP_001250094.1 or WP_001199452.1

8. protoheme IX farnesyltransferase (rxn05120_c0), EC 2.5.1.-
   H2O + Heme + Farnesyldiphosphate => PPi + H+ + hemeO  (cytosol)
   Genes: WP_000971346.1

9. Coproporphyrinogen:oxygen oxidoreductase(decarboxylating) (rxn02303_c0), EC 1.3.3.3
   O2 + 2 H+ + CoproporphyrinogenIII => 2 H2O + 2 CO2 + ProtoporphyrinogenIX  (cytosol)
   Genes: WP_000801376.1

10. S-Adenosyl-L-methionine:uroporphyrin-III C-methyltransferase (rxn02774_c0), EC 1.3.1.76
   NAD + Precorrin 2 <=> NADH + 2 H+ + Sirohydrochlorin  (cytosol)
   Genes: WP_000349881.1

11. S-Adenosyl-L-methionine:uroporphyrin-III C-methyltransferase (rxn02056_c0), EC 4.99.1.4
   2 H+ + Siroheme <=> Sirohydrochlorin + Fe2+  (cytosol)
   Genes: WP_000349881.1

12. Fe(II):oxygen oxidoreductase (rxn00056_c0), EC 1.16.3.1
   O2 + 4 H+ + 4 Fe2+ => 2 H2O + 4 fe3  (cytosol)
   Genes: WP_000675515.1

13. (S)-4-Amino-5-oxopentanoate 4,5-aminomutase (rxn01629_c0), EC 5.4.3.8
   5-Aminolevulinate <=> L-Glutamate1-semialdehyde  (cytosol)
   Genes: WP_000045281.1

14. L-glutamate-semialdehyde: NADP+ oxidoreductase(L-glutamyl-tRNA(Glu)-forming) (rxn06591_c0), EC 1.2.1.70
   NADPH + H+ + L-Glutamyl-tRNA-Glu <=> NADP + L-Glutamate1-semialdehyde + tRNA-Glu  (cytosol)
   Genes: WP_005049668.1

15. L-Glutamate:tRNA(Glu) ligase (AMP-forming) (rxn06937_c0), EC 6.1.1.17, 6.1.1.24
   ATP + L-Glutamate + tRNA-Glu => PPi + AMP + H+ + L-Glutamyl-tRNA-Glu  (cytosol)
   Genes: WP_000695655.1

16. cob(II)yrinic acid-a,c-diamide:FMN oxidoreductase (rxn11650_c0), EC 1.16.8.1
   FMNH2 + 2 Cob(II)yrinate diamide <=> FMN + 3 H+ + 2 Cob(I)yrinate diamide  (cytosol)
   Genes: WP_001175448.1

17. ATP:cob(I)yrinic acid-a,c-diamide Cobeta-adenosyltransferase (rxn03535_c0), EC 2.5.1.17
   ATP + H+ + Cob(I)yrinate diamide => Triphosphate + Adenosyl cobyrinate diamide  (cytosol)
   Genes: WP_001278905.1

18. ATP:cobinamide Cobeta-adenosyltransferase (rxn05029_c0), EC 2.5.1.17
   ATP + H+ + Cobinamide => Triphosphate + Adenosyl cobinamide  (cytosol)
   Genes: WP_001278905.1

19. Adenosyl cobinamide kinase (rxn03536_c0), EC 2.7.1.156
   ATP + Adenosyl cobinamide => ADP + H+ + Adenosyl cobinamide phosphate  (cytosol)
   Genes: WP_000261572.1 or WP_001116580.1

20. Adenosyl cobinamide phosphate guanyltransferase (rxn03537_c0), EC 2.7.7.62
   GTP + Adenosyl cobinamide phosphate => PPi + H+ + Adenosylcobinamide-GDP  (cytosol)
   Genes: WP_000261572.1

21. Adenosylcobalamin 5'-phosphate synthase (rxn03538_c0), EC 2.7.8.26
   alpha-Ribazole + Adenosylcobinamide-GDP <=> H+ + GMP + Calomide  (cytosol)
   Genes: WP_005049317.1

22. rxn04413 (rxn04413_c0), EC 2.7.1.156
   GTP + Adenosyl cobinamide => GDP + H+ + Adenosyl cobinamide phosphate  (cytosol)
   Genes: WP_000261572.1 or WP_001116580.1

23. ATP:cob(I)alamin Co-beta-adenosyltransferase (rxn01084_c0), EC 2.5.1.17
   ATP + Cbl => Calomide + Triphosphate  (cytosol)
   Genes: WP_001278905.1

24. Nicotinate-nucleotide:dimethylbenzimidazole phospho-D-ribosyltransferase (rxn02897_c0), EC 2.4.2.21
   Nicotinate ribonucleotide + Dimethylbenzimidazole <=> H+ + Niacin + alpha-Ribazole 5'-phosphate  (cytosol)
   Genes: WP_001165576.1

25. alpha-ribazole 5-phosphate phosphatase (rxn03150_c0), EC 3.1.3.73
   H2O + alpha-Ribazole 5'-phosphate => Phosphate + alpha-Ribazole  (cytosol)
   Genes: WP_001241888.1

26. 7(1)-hydroxychlorophyll-a:NAD+ oxidoreductase (rxn15939_c0), EC 1.1.1.294
   NAD + 7(1)-Hydroxychlorophyll a => NADH + H+ + Chlorophyll b  (cytosol)